Carbon metabolism - Escherichia coli O152:H28 SE11 (commensal)
KEGG pathway ecy01200
Organism: Escherichia coli O152:H28 SE11 (commensal) (Prokaryotes > Bacteria > Enterobacteria > Escherichia)
The steps and any description are KEGG's general ones. This genome's genes are matched to them by orthology.
Class: Pathway map

Carbon metabolism is the most basic aspect of life. This map presents an overall view of central carbon metabolism, where the number of carbons is shown for each compound denoted by a circle, excluding a cofactor (CoA, CoM, THF, or THMPT) that is replaced by an asterisk. The map contains carbon utilization pathways of glycolysis (map00010), pentose phosphate pathway (map00030), and citrate cycle (map00020), and six known carbon fixation pathways (map00710 and map00720) as well as some pathways of methane metabolism (map00680). The six carbon fixation pathways are: (1) reductive pentose phosphate cycle (Calvin cycle) in plants and cyanobacteria that perform oxygenic photosynthesis, (2) reductive citrate cycle in photosynthetic green sulfur bacteria and some chemolithoautotrophs, (3) 3-hydroxypropionate bi-cycle in photosynthetic green nonsulfur bacteria, two variants of 4-hydroxybutyrate pathways in Crenarchaeota called (4) hydroxypropionate-hydroxybutyrate cycle and (5) dicarboxylate-hydroxybutyrate cycle, and (6) reductive acetyl-CoA pathway in methanogenic bacteria.

## Pentose phosphate pathway (Pentose phosphate cycle) (module M00004, complete in this genome)
(1) beta-D-Glucose 6-phosphate => D-Glucono-1,5-lactone 6-phosphate. beta-D-Glucose 6-phosphate + NADP+ <=> D-Glucono-1,5-lactone 6-phosphate + NADPH + H+ (R02736, EC 1.1.1.363, 1.1.1.49). Catalysed by glucose-6-phosphate 1-dehydrogenase: ECSE_2027. Alternatively: beta-D-Glucose 6-phosphate + NAD+ <=> D-Glucono-1,5-lactone 6-phosphate + NADH + H+ (R10907, EC 1.1.1.363). Catalysed by glucose-6-phosphate 1-dehydrogenase: ECSE_2027.
(2) D-Glucono-1,5-lactone 6-phosphate => 6-Phospho-D-gluconate. D-Glucono-1,5-lactone 6-phosphate + H2O <=> 6-Phospho-D-gluconate (R02035, EC 3.1.1.31). Catalysed by 6-phosphogluconolactonase: ECSE_0820.
(3) 6-Phospho-D-gluconate => D-Ribulose 5-phosphate. 6-Phospho-D-gluconate + NADP+ <=> D-Ribulose 5-phosphate + CO2 + NADPH + H+ (R01528, EC 1.1.1.44). Catalysed by 6-phosphogluconate dehydrogenase: ECSE_2303. Alternatively: 6-Phospho-D-gluconate + NAD+ <=> D-Ribulose 5-phosphate + CO2 + NADH + H+ (R10221, EC 1.1.1.343). Catalysed by 6-phosphogluconate dehydrogenase: ECSE_2303.
(4) D-Ribulose 5-phosphate <=> D-Xylulose 5-phosphate (R01529, EC 5.1.3.1). Catalysed by ribulose-phosphate 3-epimerase: ECSE_3647.
(5) From the product of step 3: D-Ribulose 5-phosphate <=> D-Ribose 5-phosphate. D-Ribose 5-phosphate <=> D-Ribulose 5-phosphate (R01056, EC 5.3.1.6). Catalysed by ribose 5-phosphate isomerase A: ECSE_3176; ribose 5-phosphate isomerase B: ECSE_4388.
(6) D-Ribose 5-phosphate + D-Xylulose 5-phosphate <=> Sedoheptulose 7-phosphate + D-Glyceraldehyde 3-phosphate. Sedoheptulose 7-phosphate + D-Glyceraldehyde 3-phosphate <=> D-Ribose 5-phosphate + D-Xylulose 5-phosphate (R01641, EC 2.2.1.1). Catalysed by transketolase: ECSE_2746, ECSE_3203.
(7) Sedoheptulose 7-phosphate + D-Glyceraldehyde 3-phosphate <=> D-Erythrose 4-phosphate + D-Fructose 6-phosphate (R08575, EC 2.2.1.2). Catalysed by transaldolase: ECSE_0008, ECSE_2745.
(8) D-Erythrose 4-phosphate + D-Xylulose 5-phosphate <=> D-Fructose 6-phosphate + D-Glyceraldehyde 3-phosphate. D-Fructose 6-phosphate + D-Glyceraldehyde 3-phosphate <=> D-Erythrose 4-phosphate + D-Xylulose 5-phosphate (R01067, EC 2.2.1.1). Catalysed by transketolase: ECSE_2746, ECSE_3203.
(9) D-Fructose 6-phosphate <=> alpha-D-Glucose 6-phosphate. alpha-D-Glucose 6-phosphate <=> D-Fructose 6-phosphate (R13199, EC 5.3.1.9). Catalysed by glucose-6-phosphate isomerase: ECSE_4314.
(10) alpha-D-Glucose 6-phosphate <=> beta-D-Glucose 6-phosphate (R02739, EC 5.3.1.9). Catalysed by glucose-6-phosphate isomerase: ECSE_4314.

## Glycolysis (Embden-Meyerhof pathway), glucose => pyruvate (module M00001, complete in this genome)
(1) alpha-D-Glucose => alpha-D-Glucose 6-phosphate. ATP + alpha-D-Glucose <=> ADP + alpha-D-Glucose 6-phosphate (R01786, EC 2.7.1.2). Catalysed by glucokinase: ECSE_2685.
(2) alpha-D-Glucose 6-phosphate <=> D-Fructose 6-phosphate. Reaction R13199 (ECSE_4314), as in step 9 of module M00004.
(3) D-Fructose 6-phosphate => D-Fructose 1,6-bisphosphate. ATP + D-Fructose 6-phosphate <=> ADP + D-Fructose 1,6-bisphosphate (R00756, EC 2.7.1.11). Catalysed by 6-phosphofructokinase 1: ECSE_4204; 6-phosphofructokinase 2: ECSE_1892.
(4) D-Fructose 1,6-bisphosphate <=> Glycerone phosphate + D-Glyceraldehyde 3-phosphate (R01068, EC 4.1.2.13). Catalysed by fructose-bisphosphate aldolase, class II: ECSE_3189; fructose-bisphosphate aldolase, class I: ECSE_2366.
(5) Glycerone phosphate <=> D-Glyceraldehyde 3-phosphate. D-Glyceraldehyde 3-phosphate <=> Glycerone phosphate (R01015, EC 5.3.1.1). Catalysed by triosephosphate isomerase (TIM): ECSE_4208.
(6) D-Glyceraldehyde 3-phosphate <=> 3-Phospho-D-glyceroyl phosphate. D-Glyceraldehyde 3-phosphate + Orthophosphate + NAD+ <=> 3-Phospho-D-glyceroyl phosphate + NADH + H+ (R01061, EC 1.2.1.12). Catalysed by glyceraldehyde 3-phosphate dehydrogenase (phosphorylating): ECSE_1499, ECSE_1950.
(7) 3-Phospho-D-glyceroyl phosphate <=> 3-Phospho-D-glycerate. ATP + 3-Phospho-D-glycerate <=> ADP + 3-Phospho-D-glyceroyl phosphate (R01512, EC 2.7.2.3). Catalysed by phosphoglycerate kinase: ECSE_3190.
(8) 3-Phospho-D-glycerate <=> 2-Phospho-D-glycerate. 2-Phospho-D-glycerate <=> 3-Phospho-D-glycerate (R01518, EC 5.4.2.11, 5.4.2.12). Catalysed by 2,3-bisphosphoglycerate-dependent phosphoglycerate mutase: ECSE_0808; 2,3-bisphosphoglycerate-independent phosphoglycerate mutase: ECSE_3895; 2,3-bisphosphoglycerate-dependent phosphoglycerate mutase: ECSE_4671.
(9) 2-Phospho-D-glycerate <=> Phosphoenolpyruvate. 2-Phospho-D-glycerate <=> Phosphoenolpyruvate + H2O (R00658, EC 4.2.1.11). Catalysed by enolase 1/2/3: ECSE_3037.
(10) Phosphoenolpyruvate => Pyruvate. ATP + Pyruvate <=> ADP + Phosphoenolpyruvate (R00200, EC 2.7.1.40). Catalysed by pyruvate kinase: ECSE_1799, ECSE_2030.

## Citrate cycle (TCA cycle, Krebs cycle) (module M00009, complete in this genome)
(1) Acetyl-CoA + Oxaloacetate <=> Citrate. Citrate + CoA <=> Acetyl-CoA + H2O + Oxaloacetate (R00351, EC 2.3.3.1, 2.3.3.5). Catalysed by citrate synthase: ECSE_0780; 2-methylcitrate synthase: ECSE_0357.
(2) Citrate => Isocitrate. Citrate <=> cis-Aconitate + H2O (R01325, EC 4.2.1.3). Catalysed by aconitate hydratase: ECSE_0824, ECSE_1326; aconitate hydratase 2 / 2-methylisocitrate dehydratase: ECSE_0118. Then: Isocitrate <=> cis-Aconitate + H2O (R01900, EC 4.2.1.3). Catalysed by aconitate hydratase: ECSE_0824, ECSE_1326; aconitate hydratase 2 / 2-methylisocitrate dehydratase: ECSE_0118. Alternatively: Citrate <=> Isocitrate (R01324, EC 4.2.1.3). Catalysed by aconitate hydratase: ECSE_0824, ECSE_1326; aconitate hydratase 2 / 2-methylisocitrate dehydratase: ECSE_0118.
(3) Isocitrate => 2-Oxoglutarate. Isocitrate + NADP+ <=> Oxalosuccinate + NADPH + H+ (R01899, EC 1.1.1.42). Catalysed by isocitrate dehydrogenase: ECSE_1202. Then: Oxalosuccinate <=> 2-Oxoglutarate + CO2 (R00268, EC 1.1.1.42). Catalysed by isocitrate dehydrogenase: ECSE_1202. Alternatively: Isocitrate + NADP+ <=> 2-Oxoglutarate + CO2 + NADPH + H+ (R00267, EC 1.1.1.42). Catalysed by isocitrate dehydrogenase: ECSE_1202.
(4) 2-Oxoglutarate + Enzyme N6-(lipoyl)lysine => [Dihydrolipoyllysine-residue succinyltransferase] S-succinyldihydrolipoyllysine. 2-Oxoglutarate + Thiamin diphosphate <=> 3-Carboxy-1-hydroxypropyl-ThPP + CO2 (R00621, EC 1.2.4.2). Catalysed by 2-oxoglutarate dehydrogenase E1 component: ECSE_0785. Then: 3-Carboxy-1-hydroxypropyl-ThPP + Enzyme N6-(lipoyl)lysine <=> [Dihydrolipoyllysine-residue succinyltransferase] S-succinyldihydrolipoyllysine + Thiamin diphosphate (R03316, EC 1.2.4.2). Catalysed by 2-oxoglutarate dehydrogenase E1 component: ECSE_0785. Alternatively: 2-Oxoglutarate + Enzyme N6-(lipoyl)lysine <=> [Dihydrolipoyllysine-residue succinyltransferase] S-succinyldihydrolipoyllysine + CO2 (R01700, EC 1.2.4.2). Catalysed by 2-oxoglutarate dehydrogenase E1 component: ECSE_0785.
(5) [Dihydrolipoyllysine-residue succinyltransferase] S-succinyldihydrolipoyllysine => Succinyl-CoA + Enzyme N6-(dihydrolipoyl)lysine. Succinyl-CoA + Enzyme N6-(dihydrolipoyl)lysine <=> CoA + [Dihydrolipoyllysine-residue succinyltransferase] S-succinyldihydrolipoyllysine (R02570, EC 2.3.1.61). Catalysed by 2-oxoglutarate dehydrogenase E2 component (dihydrolipoamide succinyltransferase): ECSE_0786.
(6) Enzyme N6-(dihydrolipoyl)lysine => Enzyme N6-(lipoyl)lysine. Enzyme N6-(dihydrolipoyl)lysine + NAD+ <=> Enzyme N6-(lipoyl)lysine + NADH + H+ (R07618, EC 1.8.1.4). Catalysed by dihydrolipoyl dehydrogenase: ECSE_0116.
(7) Succinyl-CoA <=> Succinate. ATP + Succinate + CoA <=> ADP + Orthophosphate + Succinyl-CoA (R00405, EC 6.2.1.5). Catalysed by succinyl-CoA synthetase alpha subunit: ECSE_0788; succinyl-CoA synthetase beta subunit: ECSE_0787.
(8) Succinate <=> Fumarate. Quinone + Succinate <=> Hydroquinone + Fumarate (R02164, EC 1.3.5.1). Catalysed by succinate dehydrogenase flavoprotein subunit: ECSE_0783; succinate dehydrogenase iron-sulfur subunit: ECSE_0784; succinate dehydrogenase cytochrome b subunit: ECSE_0781; succinate dehydrogenase membrane anchor subunit: ECSE_0782; succinate dehydrogenase flavoprotein subunit: ECSE_4456; succinate dehydrogenase iron-sulfur subunit: ECSE_4455; succinate dehydrogenase subunit C: ECSE_4454; succinate dehydrogenase subunit D: ECSE_4453.
(9) Fumarate <=> (S)-Malate. (S)-Malate <=> Fumarate + H2O (R01082, EC 4.2.1.2). Catalysed by fumarate hydratase, class I: ECSE_1733, ECSE_4420; fumarate hydratase, class II: ECSE_1732.
(10) (S)-Malate => Oxaloacetate. (S)-Malate + NAD+ <=> Oxaloacetate + NADH + H+ (R00342, EC 1.1.1.37). Catalysed by malate dehydrogenase: ECSE_3515. Alternatively: (S)-Malate + Quinone <=> Oxaloacetate + Hydroquinone (R00361, EC 1.1.5.4). Catalysed by malate dehydrogenase (quinone): ECSE_2478.

## Methylcitrate cycle (module M00982, complete in this genome)
(1) Oxaloacetate + Propanoyl-CoA <=> 2-Methylcitrate. 2-Methylcitrate + CoA <=> Propanoyl-CoA + Oxaloacetate + H2O (R00931, EC 2.3.3.5). Catalysed by 2-methylcitrate synthase: ECSE_0357.
(2) 2-Methylcitrate => 2-Methyl-trans-aconitate. Reaction R11263. No gene is listed for this step.
(3) 2-Methyl-trans-aconitate => (Z)-But-2-ene-1,2,3-tricarboxylate. Reaction R11264. No gene is listed for this step.
* Alternative to steps 2-3: 2-Methylcitrate => (Z)-But-2-ene-1,2,3-tricarboxylate. 2-Methylcitrate <=> (Z)-But-2-ene-1,2,3-tricarboxylate + H2O (R04424, EC 4.2.1.79). Catalysed by 2-methylcitrate dehydratase: ECSE_0358.
(4) (Z)-But-2-ene-1,2,3-tricarboxylate <=> (2S,3R)-3-Hydroxybutane-1,2,3-tricarboxylate. (2S,3R)-3-Hydroxybutane-1,2,3-tricarboxylate <=> (Z)-But-2-ene-1,2,3-tricarboxylate + H2O (R04425, EC 4.2.1.99). Catalysed by aconitate hydratase 2 / 2-methylisocitrate dehydratase: ECSE_0118; aconitate hydratase A / 2-methylisocitrate dehydratase: ECSE_1326.
(5) (2S,3R)-3-Hydroxybutane-1,2,3-tricarboxylate <=> Succinate. (2S,3R)-3-Hydroxybutane-1,2,3-tricarboxylate <=> Pyruvate + Succinate (R00409, EC 4.1.3.30). Catalysed by isocitrate/methylisocitrate lyase: ECSE_4300; methylisocitrate lyase: ECSE_0356.
(6) Succinate <=> Fumarate. Reaction R02164 (ECSE_0783, ECSE_0784, ECSE_0781, ECSE_0782, ECSE_4456, ECSE_4455, ECSE_4454, ECSE_4453), as in step 8 of module M00009.
(7) Fumarate <=> (S)-Malate. Reaction R01082 (ECSE_1733, ECSE_4420, ECSE_1732), as in step 9 of module M00009.
(8) (S)-Malate => Oxaloacetate. Reaction R00342 (ECSE_3515), as in step 10 of module M00009. Alternatively: Reaction R00361 (ECSE_2478), as in step 10 of module M00009.

## Glyoxylate cycle (module M00012, complete in this genome)
(1) Acetyl-CoA + Oxaloacetate <=> Citrate. Reaction R00351 (ECSE_0780, ECSE_0357), as in step 1 of module M00009.
(2) Citrate => cis-Aconitate. Reaction R01325 (ECSE_0824, ECSE_1326, ECSE_0118), as in step 2 of module M00009.
(3) cis-Aconitate => Isocitrate. Reaction R01900 (ECSE_0824, ECSE_1326, ECSE_0118), as in step 2 of module M00009.
(4) Isocitrate => Glyoxylate. Isocitrate <=> Succinate + Glyoxylate (R00479, EC 4.1.3.1). Catalysed by isocitrate/methylisocitrate lyase: ECSE_4300.
(5) Acetyl-CoA + Glyoxylate <=> (S)-Malate. (S)-Malate + CoA <=> Acetyl-CoA + H2O + Glyoxylate (R00472, EC 2.3.3.9). Catalysed by malate synthase: ECSE_3253, ECSE_4299.
(6) (S)-Malate <=> Oxaloacetate. Reaction R00342 (ECSE_3515), as in step 10 of module M00009.

## Entner-Doudoroff pathway, glucose-6P => glyceraldehyde-3P + pyruvate (module M00008, complete in this genome)
(1) beta-D-Glucose 6-phosphate => D-Glucono-1,5-lactone 6-phosphate. Reaction R02736 (ECSE_2027), as in step 1 of module M00004.
(2) D-Glucono-1,5-lactone 6-phosphate => 6-Phospho-D-gluconate. Reaction R02035 (ECSE_0820), as in step 2 of module M00004.
(3) 6-Phospho-D-gluconate => 2-Dehydro-3-deoxy-6-phospho-D-gluconate. 6-Phospho-D-gluconate <=> 2-Dehydro-3-deoxy-6-phospho-D-gluconate + H2O (R02036, EC 4.2.1.12). Catalysed by phosphogluconate dehydratase: ECSE_2026.
(4) 2-Dehydro-3-deoxy-6-phospho-D-gluconate <=> D-Glyceraldehyde 3-phosphate + Pyruvate (R05605, EC 4.1.2.14). Catalysed by 2-dehydro-3-deoxyphosphogluconate aldolase / (4S)-4-hydroxy-2-oxoglutarate aldolase: ECSE_2025.

## Glycine cleavage system (module M00621, complete in this genome)
(1) Glycine + Lipoylprotein <=> [Protein]-S8-aminomethyldihydrolipoyllysine + CO2 (R03425, EC 1.4.4.2). Catalysed by glycine cleavage system P protein (glycine dehydrogenase): ECSE_3166.
(2) [Protein]-S8-aminomethyldihydrolipoyllysine + Tetrahydrofolate <=> Dihydrolipoylprotein + 5,10-Methylenetetrahydrofolate + Ammonia (R04125, EC 2.1.2.10). Catalysed by glycine cleavage system T protein (aminomethyltransferase): ECSE_3168.
(3) Dihydrolipoylprotein => Lipoylprotein. Dihydrolipoylprotein + NAD+ <=> Lipoylprotein + NADH + H+ (R03815, EC 1.8.1.4). Catalysed by dihydrolipoyl dehydrogenase: ECSE_0116.
(4) From the substrate of step 2: Glycine + Tetrahydrofolate => Ammonia + 5,10-Methylenetetrahydrofolate. Glycine + Tetrahydrofolate + NAD+ <=> 5,10-Methylenetetrahydrofolate + Ammonia + CO2 + NADH + H+ (R01221, EC 1.4.1.27). Catalysed by glycine cleavage system P protein (glycine dehydrogenase): ECSE_3166; dihydrolipoyl dehydrogenase: ECSE_0116; glycine cleavage system T protein (aminomethyltransferase): ECSE_3168; glycine cleavage system H protein: ECSE_3167.

## Serine biosynthesis, glycerate-3P => serine (module M00020, complete in this genome)
(1) 3-Phospho-D-glycerate => 3-Phosphonooxypyruvate. 3-Phospho-D-glycerate + NAD+ <=> 3-Phosphonooxypyruvate + NADH + H+ (R01513, EC 1.1.1.95). Catalysed by D-3-phosphoglycerate dehydrogenase / 2-oxoglutarate reductase: ECSE_0272, ECSE_3175.
(2) 3-Phosphonooxypyruvate => O-Phospho-L-serine. O-Phospho-L-serine + 2-Oxoglutarate <=> 3-Phosphonooxypyruvate + L-Glutamate (R04173, EC 2.6.1.52). Catalysed by phosphoserine aminotransferase: ECSE_0966.
(3) O-Phospho-L-serine => L-Serine. O-Phospho-L-serine + H2O <=> L-Serine + Orthophosphate (R00582, EC 3.1.3.3). Catalysed by phosphoserine phosphatase: ECSE_4663.

## Pyruvate oxidation, pyruvate => acetyl-CoA (module M00307, complete in this genome)
(1) Pyruvate + Thiamin diphosphate => 2-(alpha-Hydroxyethyl)thiamine diphosphate. Pyruvate + Thiamin diphosphate <=> 2-(alpha-Hydroxyethyl)thiamine diphosphate + CO2 (R00014, EC 1.2.4.1). Catalysed by pyruvate dehydrogenase E1 component: ECSE_0114.
(2) 2-(alpha-Hydroxyethyl)thiamine diphosphate + Enzyme N6-(lipoyl)lysine <=> [Dihydrolipoyllysine-residue acetyltransferase] S-acetyldihydrolipoyllysine + Thiamin diphosphate (R03270, EC 1.2.4.1). Catalysed by pyruvate dehydrogenase E1 component: ECSE_0114.
(3) [Dihydrolipoyllysine-residue acetyltransferase] S-acetyldihydrolipoyllysine => Acetyl-CoA + Enzyme N6-(dihydrolipoyl)lysine. Acetyl-CoA + Enzyme N6-(dihydrolipoyl)lysine <=> CoA + [Dihydrolipoyllysine-residue acetyltransferase] S-acetyldihydrolipoyllysine (R02569, EC 2.3.1.12). Catalysed by pyruvate dehydrogenase E2 component (dihydrolipoyllysine-residue acetyltransferase): ECSE_0115.
* Alternative to steps 1-3: Pyruvate => Acetyl-CoA. Pyruvate + CoA + NAD+ <=> Acetyl-CoA + CO2 + NADH + H+ (R00209, EC 1.2.1.104). Catalysed by pyruvate dehydrogenase E1 component: ECSE_0114; dihydrolipoyl dehydrogenase: ECSE_0116; pyruvate dehydrogenase E2 component (dihydrolipoyllysine-residue acetyltransferase): ECSE_0115. Alternatively: 2 Reduced ferredoxin + Acetyl-CoA + CO2 + 2 H+ <=> 2 Oxidized ferredoxin + Pyruvate + CoA (R01196, EC 1.2.7.1). Catalysed by pyruvate-ferredoxin/flavodoxin oxidoreductase: ECSE_1461. Alternatively: Pyruvate + CoA + Oxidized flavodoxin <=> Acetyl-CoA + CO2 + Reduced flavodoxin (R10866, EC 1.2.8.1). Catalysed by pyruvate-ferredoxin/flavodoxin oxidoreductase: ECSE_1461.
(4) Enzyme N6-(dihydrolipoyl)lysine => Enzyme N6-(lipoyl)lysine. Reaction R07618 (ECSE_0116), as in step 6 of module M00009.

## Cysteine biosynthesis, serine => cysteine (module M00021, complete in this genome)
(1) L-Serine => O-Acetyl-L-serine. L-Serine + Acetyl-CoA <=> O-Acetyl-L-serine + CoA (R00586, EC 2.3.1.30). Catalysed by serine O-acetyltransferase: ECSE_3889.
(2) O-Acetyl-L-serine + Hydrogen sulfide => L-Cysteine. O-Acetyl-L-serine + Hydrogen sulfide <=> L-Cysteine + Acetate (R00897, EC 2.5.1.47). Catalysed by cysteine synthase: ECSE_2705.

## Phosphate acetyltransferase-acetate kinase pathway, acetyl-CoA => acetate (module M00579, complete in this genome)
(1) Acetyl-CoA <=> Acetyl phosphate. Acetyl-CoA + Orthophosphate <=> CoA + Acetyl phosphate (R00230, EC 2.3.1.8). Catalysed by phosphate acetyltransferase: ECSE_2555.
(2) Acetyl phosphate <=> Acetate. ATP + Acetate <=> ADP + Acetyl phosphate (R00315, EC 2.7.2.1). Catalysed by acetate kinase: ECSE_2554.

## Reductive pentose phosphate cycle (Calvin cycle) (module M00165, partly present)
(1) CO2 + D-Ribulose 1,5-bisphosphate => 3-Phospho-D-glycerate. Reaction R00024. No gene is listed for this step.
(2) 3-Phospho-D-glycerate <=> 3-Phospho-D-glyceroyl phosphate. Reaction R01512 (ECSE_3190), as in step 7 of module M00001.
(3) 3-Phospho-D-glyceroyl phosphate <=> D-Glyceraldehyde 3-phosphate. Reaction R01061 (ECSE_1499, ECSE_1950), as in step 6 of module M00001.
(4) D-Glyceraldehyde 3-phosphate <=> Glycerone phosphate. Reaction R01015 (ECSE_4208), as in step 5 of module M00001.
(5) D-Glyceraldehyde 3-phosphate + Glycerone phosphate <=> D-Fructose 1,6-bisphosphate. Reaction R01068 (ECSE_3189, ECSE_2366), as in step 4 of module M00001.
(6) D-Fructose 1,6-bisphosphate => D-Fructose 6-phosphate. D-Fructose 1,6-bisphosphate + H2O <=> D-Fructose 6-phosphate + Orthophosphate (R00762, EC 3.1.3.11). Catalysed by fructose-1,6-bisphosphatase II: ECSE_3199, ECSE_4214; fructose-1,6-bisphosphatase I: ECSE_4537.
(7) D-Fructose 6-phosphate + D-Glyceraldehyde 3-phosphate <=> D-Erythrose 4-phosphate + D-Xylulose 5-phosphate. Reaction R01067 (ECSE_2746, ECSE_3203), as in step 8 of module M00004.
(8) D-Erythrose 4-phosphate + Glycerone phosphate => Sedoheptulose 1,7-bisphosphate. Sedoheptulose 1,7-bisphosphate <=> Glycerone phosphate + D-Erythrose 4-phosphate (R01829, EC 4.1.2.13). Catalysed by fructose-bisphosphate aldolase, class II: ECSE_3189; fructose-bisphosphate aldolase, class I: ECSE_2366.
(9) From the product of step 7: D-Erythrose 4-phosphate + D-Fructose 6-phosphate <=> Sedoheptulose 7-phosphate + D-Glyceraldehyde 3-phosphate. Reaction R08575 (ECSE_0008, ECSE_2745), as in step 7 of module M00004.
(10) From the product of step 8: Sedoheptulose 1,7-bisphosphate => Sedoheptulose 7-phosphate. Reaction R01845. No gene is listed for this step.
(11) Sedoheptulose 7-phosphate + D-Glyceraldehyde 3-phosphate <=> D-Ribose 5-phosphate + D-Xylulose 5-phosphate. Reaction R01641 (ECSE_2746, ECSE_3203), as in step 6 of module M00004.
(12) D-Ribose 5-phosphate <=> D-Ribulose 5-phosphate. Reaction R01056 (ECSE_3176, ECSE_4388), as in step 5 of module M00004.
(13) From the product of step 11: D-Xylulose 5-phosphate <=> D-Ribulose 5-phosphate. Reaction R01529 (ECSE_3647), as in step 4 of module M00004.
(14) D-Ribulose 5-phosphate => D-Ribulose 1,5-bisphosphate. Reaction R01523. No gene is listed for this step.

## Reductive citrate cycle (Arnon-Buchanan cycle) (module M00173, partly present)
(1) Acetyl-CoA <=> Pyruvate. Reaction R01196 (ECSE_1461), as in the alternative to steps 1-3 of module M00307. Alternatively: Reaction R10866 (ECSE_1461), as in the alternative to steps 1-3 of module M00307.
(2) Pyruvate => Phosphoenolpyruvate. ATP + Pyruvate + H2O <=> AMP + Phosphoenolpyruvate + Orthophosphate (R00199, EC 2.7.9.2). Catalysed by pyruvate, water dikinase: ECSE_1826.
(3) Phosphoenolpyruvate => Oxaloacetate. Orthophosphate + Oxaloacetate <=> H2O + Phosphoenolpyruvate + CO2 (R00345, EC 4.1.1.31). Catalysed by phosphoenolpyruvate carboxylase: ECSE_4249.
(4) Oxaloacetate <=> (S)-Malate. Reaction R00342 (ECSE_3515), as in step 10 of module M00009.
(5) (S)-Malate <=> Fumarate. Reaction R01082 (ECSE_1733, ECSE_4420, ECSE_1732), as in step 9 of module M00009.
(6) Fumarate <=> Succinate. Reaction R02164 (ECSE_0783, ECSE_0784, ECSE_0781, ECSE_0782, ECSE_4456, ECSE_4455, ECSE_4454, ECSE_4453), as in step 8 of module M00009.
(7) Succinate <=> Succinyl-CoA. Reaction R00405 (ECSE_0788, ECSE_0787), as in step 7 of module M00009.
(8) Succinyl-CoA <=> 2-Oxoglutarate. Reaction R01197. No gene is listed for this step.
(9) 2-Oxoglutarate <=> Isocitrate. Reaction R00267 (ECSE_1202), as in step 3 of module M00009.
(10) Isocitrate => cis-Aconitate. Reaction R01900 (ECSE_0824, ECSE_1326, ECSE_0118), as in step 2 of module M00009.
(11) cis-Aconitate => Citrate. Reaction R01325 (ECSE_0824, ECSE_1326, ECSE_0118), as in step 2 of module M00009.
(12) Citrate => (3S)-Citryl-CoA. Reaction R01322. No gene is listed for this step.
(13) (3S)-Citryl-CoA => Oxaloacetate + Acetyl-CoA. Reaction R00354. No gene is listed for this step.

## Further reactions
* Acetyl-CoA => Malonyl-CoA. ATP + Acetyl-CoA + HCO3- <=> ADP + Orthophosphate + Malonyl-CoA (R00742, EC 6.4.1.2). Catalysed by acetyl-CoA carboxylase, biotin carboxylase subunit: ECSE_3537; acetyl-CoA carboxylase carboxyl transferase subunit alpha: ECSE_0184; acetyl-CoA carboxylase carboxyl transferase subunit beta: ECSE_2625; acetyl-CoA carboxylase biotin carboxyl carrier protein: ECSE_3536.
* 3-Hydroxypropionyl-CoA => Propenoyl-CoA. 3-Hydroxypropionyl-CoA <=> Propenoyl-CoA + H2O (R03045, EC 4.2.1.17). Catalysed by 3-hydroxyacyl-CoA dehydrogenase / enoyl-CoA hydratase / 3-hydroxybutyryl-CoA epimerase: ECSE_2650; 3-hydroxyacyl-CoA dehydrogenase / enoyl-CoA hydratase / 3-hydroxybutyryl-CoA epimerase / enoyl-CoA isomerase: ECSE_4132.
* (R)-Methylmalonyl-CoA <=> Succinyl-CoA (R00833, EC 5.4.99.2). Catalysed by methylmalonyl-CoA mutase: ECSE_3179.
* Crotonoyl-CoA <=> (S)-3-Hydroxybutanoyl-CoA. (S)-3-Hydroxybutanoyl-CoA <=> Crotonoyl-CoA + H2O (R03026, EC 4.2.1.150, 4.2.1.17). Catalysed by short-chain-enoyl-CoA hydratase: ECSE_4508; 3-hydroxyacyl-CoA dehydrogenase / enoyl-CoA hydratase / 3-hydroxybutyryl-CoA epimerase: ECSE_2650; 3-hydroxyacyl-CoA dehydrogenase / enoyl-CoA hydratase / 3-hydroxybutyryl-CoA epimerase / enoyl-CoA isomerase: ECSE_4132.
* (S)-3-Hydroxybutanoyl-CoA <=> Acetoacetyl-CoA. (S)-3-Hydroxybutanoyl-CoA + NAD+ <=> Acetoacetyl-CoA + NADH + H+ (R01975, EC 1.1.1.35). Catalysed by 3-hydroxyacyl-CoA dehydrogenase / enoyl-CoA hydratase / 3-hydroxybutyryl-CoA epimerase: ECSE_2650; 3-hydroxyacyl-CoA dehydrogenase / enoyl-CoA hydratase / 3-hydroxybutyryl-CoA epimerase / enoyl-CoA isomerase: ECSE_4132.
* Acetoacetyl-CoA <=> Acetyl-CoA. 2 Acetyl-CoA <=> CoA + Acetoacetyl-CoA (R00238, EC 2.3.1.9). Catalysed by acetyl-CoA C-acetyltransferase: ECSE_3101.
* Hydrogen peroxide => Oxygen. 2 Hydrogen peroxide <=> Oxygen + 2 H2O (R00009, EC 1.11.1.6). Catalysed by catalase: ECSE_1902.
* Glycine => L-Serine. 5,10-Methylenetetrahydrofolate + Glycine + H2O <=> Tetrahydrofolate + L-Serine (R00945, EC 2.1.2.1). Catalysed by glycine hydroxymethyltransferase: ECSE_2838.
* (S)-Malate <=> Pyruvate. (S)-Malate + NAD+ <=> Pyruvate + CO2 + NADH + H+ (R00214, EC 1.1.1.38). Catalysed by malate dehydrogenase (oxaloacetate-decarboxylating): ECSE_1568, ECSE_P3-0045.
* Acetate => Acetyl-CoA. ATP + Acetate + CoA <=> AMP + Diphosphate + Acetyl-CoA (R00235, EC 6.2.1.1). Catalysed by acetyl-CoA synthetase: ECSE_4364.
* CO2 => Formate. CO2 + Hydrogen <=> Formate (R12754, EC 1.17.98.5). Catalysed by formate dehydrogenase (hydrogenase) / hydrogen-dependent carbon dioxide reductase: ECSE_4375, ECSE_4376.
* 10-Formyltetrahydrofolate => 5,10-Methenyltetrahydrofolate. 5,10-Methenyltetrahydrofolate + H2O <=> 10-Formyltetrahydrofolate + H+ (R01655, EC 3.5.4.9). Catalysed by methylenetetrahydrofolate dehydrogenase (NADP+) / methenyltetrahydrofolate cyclohydrolase: ECSE_0554.
* 5,10-Methenyltetrahydrofolate => 5,10-Methylenetetrahydrofolate. 5,10-Methylenetetrahydrofolate + NADP+ <=> 5,10-Methenyltetrahydrofolate + NADPH (R01220, EC 1.5.1.5). Catalysed by methylenetetrahydrofolate dehydrogenase (NADP+) / methenyltetrahydrofolate cyclohydrolase: ECSE_0554.
* 5,10-Methylenetetrahydrofolate => 5-Methyltetrahydrofolate. 5-Methyltetrahydrofolate + NAD+ <=> 5,10-Methylenetetrahydrofolate + NADH + H+ (R07168, EC 1.5.1.54). Catalysed by methylenetetrahydrofolate reductase (NADH): ECSE_4235.
* 2-Dehydro-3-deoxy-D-gluconate => 2-Dehydro-3-deoxy-6-phospho-D-gluconate. ATP + 2-Dehydro-3-deoxy-D-gluconate <=> ADP + 2-Dehydro-3-deoxy-6-phospho-D-gluconate (R01541, EC 2.7.1.45). Catalysed by 2-dehydro-3-deoxygluconokinase: ECSE_3795.
* Oxaloacetate => Phosphoenolpyruvate. ATP + Oxaloacetate <=> ADP + Phosphoenolpyruvate + CO2 (R00341, EC 4.1.1.49). Catalysed by phosphoenolpyruvate carboxykinase (ATP): ECSE_3666.
* (S)-Malate <=> Pyruvate + CO2. (S)-Malate + NADP+ <=> Pyruvate + CO2 + NADPH + H+ (R00216, EC 1.1.1.40). Catalysed by malate dehydrogenase (oxaloacetate-decarboxylating)(NADP+): ECSE_2744.
* D-Ribose 5-phosphate <=> 5-Phospho-alpha-D-ribose 1-diphosphate. ATP + D-Ribose 5-phosphate <=> AMP + 5-Phospho-alpha-D-ribose 1-diphosphate (R01049, EC 2.7.6.1). Catalysed by ribose-phosphate pyrophosphokinase: ECSE_1257.
* Succinate semialdehyde <=> 4-Hydroxybutanoic acid. 4-Hydroxybutanoic acid + NAD+ <=> Succinate semialdehyde + NADH + H+ (R01644, EC 1.1.1.61). Catalysed by 4-hydroxybutyrate dehydrogenase / sulfolactaldehyde 3-reductase: ECSE_4165.
* (S)-3-Hydroxybutanoyl-CoA <=> Acetoacetyl-CoA. (S)-3-Hydroxybutanoyl-CoA + NADP+ <=> Acetoacetyl-CoA + NADPH + H+ (R01976, EC 1.1.1.157). Catalysed by 3-hydroxybutyryl-CoA dehydrogenase: ECSE_1480.
* 2-Oxoglutarate => Succinyl-CoA. 2-Oxoglutarate + CoA + NAD+ <=> Succinyl-CoA + CO2 + NADH + H+ (R08549, EC 1.2.1.105). Catalysed by 2-oxoglutarate dehydrogenase E1 component: ECSE_0785; dihydrolipoyl dehydrogenase: ECSE_0116; 2-oxoglutarate dehydrogenase E2 component (dihydrolipoamide succinyltransferase): ECSE_0786.
* alpha-D-Glucose 6-phosphate <=> beta-D-Fructose 6-phosphate (R02740, EC 5.3.1.9). Catalysed by glucose-6-phosphate isomerase: ECSE_4314.
* L-Serine => Ammonia + Pyruvate. L-Serine <=> Pyruvate + Ammonia (R00220, EC 4.3.1.17, 4.3.1.19). Catalysed by L-serine dehydratase: ECSE_1988, ECSE_3057, ECSE_3396; threonine dehydratase: ECSE_3401, ECSE_4055.
* Ammonia => Carbamoyl phosphate. ATP + Ammonia + HCO3- <=> ADP + Carbamoyl phosphate + H2O (R00150, EC 2.7.2.2). Catalysed by carbamate kinase: ECSE_0343, ECSE_0546, ECSE_3138.
* Formate => CO2. Formate + NAD+ <=> H+ + CO2 + NADH (R00519, EC 1.17.1.9). Catalysed by formate dehydrogenase major subunit: ECSE_4180, ECSE_4181; formate dehydrogenase iron-sulfur subunit: ECSE_4179; formate dehydrogenase subunit gamma: ECSE_4178.
* D-Gluconic acid => 6-Phospho-D-gluconate. ATP + D-Gluconic acid <=> ADP + 6-Phospho-D-gluconate (R01737, EC 2.7.1.12). Catalysed by gluconokinase: ECSE_3705.
* Formaldehyde => Formate. S-Formylglutathione + H2O <=> Formate + Glutathione (R00527, EC 3.1.2.12). Catalysed by S-formylglutathione hydrolase: ECSE_0380, ECSE_2421.
* Formaldehyde => Formate. S-(Hydroxymethyl)glutathione + NAD+ <=> S-Formylglutathione + NADH + H+ (R06983, EC 1.1.1.284). Catalysed by S-(hydroxymethyl)glutathione dehydrogenase / alcohol dehydrogenase: ECSE_0381.

## Modules complete in this genome
* Serine biosynthesis, glycerate-3P => serine (M00020)
* Cysteine biosynthesis, serine => cysteine (M00021)
* Citrate cycle, first carbon oxidation, oxaloacetate => 2-oxoglutarate (M00010)
* Citrate cycle, second carbon oxidation, 2-oxoglutarate => oxaloacetate (M00011)
* Glyoxylate cycle (M00012)
* Glycolysis, core module involving three-carbon compounds (M00002)
* Pentose phosphate pathway (Pentose phosphate cycle) (M00004)
* PRPP biosynthesis, ribose-5P => PRPP (M00005)
* Pentose phosphate pathway, oxidative phase, glucose-6P => ribulose-5P (M00006)
* Glycolysis (Embden-Meyerhof pathway), glucose => pyruvate (M00001)
* Pentose phosphate pathway, non-oxidative phase, fructose-6P => ribose-5P (M00007)
* Entner-Doudoroff pathway, glucose-6P => glyceraldehyde-3P + pyruvate (M00008)
* Citrate cycle (TCA cycle, Krebs cycle) (M00009)
* Glycine cleavage system (M00621)
* Phosphate acetyltransferase-acetate kinase pathway, acetyl-CoA => acetate (M00579)
* CAM (Crassulacean acid metabolism), dark (M00168)
* Pyruvate oxidation, pyruvate => acetyl-CoA (M00307)
* Methylcitrate cycle (M00982)
